Pentose phosphate pathway in Bacteroides salanitronis DSM 18170
Subsystem of EMBL GEMs Bacteroides salanitronis DSM 18170, a genome-scale metabolic model of Bacteroides salanitronis DSM 18170. It holds 9 reactions and 9 genes.
The model file names no subsystems; reactions are grouped by the subsystem or pathway that their identifiers have in BiGG, VMH, KEGG or MetaCyc, so a group may be only a fragment of its pathway.

1. 6-phosphogluconate dehydratase, EC 4.2.1.12
   6-Phospho-D-gluconate => 2-Dehydro-3-deoxy-D-gluconate 6-phosphate + H2O  (cytosol)
   Genes: WP_013616302.1

2. 2-dehydro-3-deoxy-phosphogluconate aldolase, EC 4.1.2.55
   2-Dehydro-3-deoxy-D-gluconate 6-phosphate => Glyceraldehyde 3-phosphate + Pyruvate  (cytosol)
   Genes: WP_013619442.1

3. Transketolase, EC 2.2.1.1
   Alpha-D-Ribose 5-phosphate + D-Xylulose 5-phosphate <=> Glyceraldehyde 3-phosphate + Sedoheptulose 7-phosphate  (cytosol)
   Genes: WP_013616952.1

4. Transketolase, EC 2.2.1.1
   D-Erythrose 4-phosphate + D-Xylulose 5-phosphate <=> D-Fructose 6-phosphate + Glyceraldehyde 3-phosphate  (cytosol)
   Genes: WP_013616952.1

5. Phosphofructokinase (s7p), EC 2.7.1.11
   ATP + Sedoheptulose 7-phosphate => ADP + H+ + Sedoheptulose 1,7-bisphosphate  (cytosol)
   Genes: WP_013618336.1 or WP_013619179.1 or WP_013619221.1

6. Sedoheptulose 1,7-bisphosphate D-glyceraldehyde-3-phosphate-lyase, EC 4.1.2.13
   Sedoheptulose 1,7-bisphosphate <=> Dihydroxyacetone phosphate + D-Erythrose 4-phosphate  (cytosol)

7. Glucose 6 phosphate isomerase, EC 5.3.1.9
   D-Glucose 6-phosphate <=> Beta D glucose 6 phosphate  (cytosol)
   Genes: WP_013616263.1

8. Ribose-5-phosphate isomerase, EC 5.3.1.6
   Alpha-D-Ribose 5-phosphate <=> D-Ribulose 5-phosphate  (cytosol)
   Genes: WP_013616953.1

9. Ribulose 5-phosphate 3-epimerase, EC 5.1.3.1
   D-Ribulose 5-phosphate <=> D-Xylulose 5-phosphate  (cytosol)
   Genes: WP_013616370.1

Genes: WP_013619442.1, WP_013616302.1, WP_013616263.1, WP_013618336.1, WP_013619179.1, WP_013619221.1, WP_013616370.1, WP_013616953.1, WP_013616952.1